Pathway: Exopolysaccharide biosynthesis - Microbulbifer sp. CNSA002
KEGG pathway mcns00543
Organism: Microbulbifer sp. CNSA002 (Prokaryotes > Bacteria > other Gammaproteobacteria > Microbulbifer)
The steps and any description are KEGG's general ones. This genome's genes are matched to them by orthology.
Only part of this genome's gene assignments is listed here.
Class: Metabolism > Glycan biosynthesis and metabolism

[Genes]
cysE (ACG1BZ_01755): (GenBank) serine O-acetyltransferase [K00640; EC 2.3.1.30]
cysE (ACG1BZ_18895): (GenBank) serine O-acetyltransferase [K00640; EC 2.3.1.30]
ACG1BZ_21155: exopolysaccharide biosynthesis glycosyltransferase PssC [K25905]
